ecModel_batch (SysBioChalmers/EnzymeConstrained_humanModels): Exchange/demand reactions (part 2 of 4)
Organism: Homo sapiens
1154 reactions.

411. HMR_9318
   formate [extracellular] -> formate [boundary]

412. (reversible)
   formate [boundary] -> formate [extracellular]

413. HMR_9330
   6-deoxy-L-galactose [extracellular] -> 6-deoxy-L-galactose [boundary]

414. (reversible)
   6-deoxy-L-galactose [boundary] -> 6-deoxy-L-galactose [extracellular]

415. HMR_9338
   (5-L-glutamyl)-L-amino acid [extracellular] -> (5-L-glutamyl)-L-amino acid [boundary]

416. (reversible)
   (5-L-glutamyl)-L-amino acid [boundary] -> (5-L-glutamyl)-L-amino acid [extracellular]

417. HMR_9343
   GMP [extracellular] -> GMP [boundary]

418. (reversible)
   GMP [boundary] -> GMP [extracellular]

419. HMR_9346
   GQ1b [extracellular] -> GQ1b [boundary]

420. (reversible)
   GQ1b [boundary] -> GQ1b [extracellular]

421. HMR_9348
   guanosine [extracellular] -> guanosine [boundary]

422. (reversible)
   guanosine [boundary] -> guanosine [extracellular]

423. HMR_9350
   GSSG [extracellular] -> GSSG [boundary]

424. (reversible)
   GSSG [boundary] -> GSSG [extracellular]

425. HMR_9351
   GSH [extracellular] -> GSH [boundary]

426. (reversible)
   GSH [boundary] -> GSH [extracellular]

427. HMR_9358
   hypoxanthine [extracellular] -> hypoxanthine [boundary]

428. (reversible)
   hypoxanthine [boundary] -> hypoxanthine [extracellular]

429. HMR_9359
   IDP [extracellular] -> IDP [boundary]

430. (reversible)
   IDP [boundary] -> IDP [extracellular]

431. HMR_9360
   IMP [extracellular] -> IMP [boundary]

432. (reversible)
   IMP [boundary] -> IMP [extracellular]

433. HMR_9361
   inositol [extracellular] -> inositol [boundary]

434. (reversible)
   inositol [boundary] -> inositol [extracellular]

435. HMR_9362
   inosine [extracellular] -> inosine [boundary]

436. (reversible)
   inosine [boundary] -> inosine [extracellular]

437. HMR_9363
   cystine [extracellular] -> cystine [boundary]

438. (reversible)
   cystine [boundary] -> cystine [extracellular]

439. HMR_9364
   leukotriene A4 [extracellular] -> leukotriene A4 [boundary]

440. (reversible)
   leukotriene A4 [boundary] -> leukotriene A4 [extracellular]

441. HMR_9365
   leukotriene B4 [extracellular] -> leukotriene B4 [boundary]

442. (reversible)
   leukotriene B4 [boundary] -> leukotriene B4 [extracellular]

443. HMR_9366
   leukotriene C4 [extracellular] -> leukotriene C4 [boundary]

444. (reversible)
   leukotriene C4 [boundary] -> leukotriene C4 [extracellular]

445. HMR_9367
   LTD4 [extracellular] -> LTD4 [boundary]

446. (reversible)
   LTD4 [boundary] -> LTD4 [extracellular]

447. HMR_9370
   maltose [extracellular] -> maltose [boundary]

448. (reversible)
   maltose [boundary] -> maltose [extracellular]

449. HMR_9372
   methanol [extracellular] -> methanol [boundary]

450. (reversible)
   methanol [boundary] -> methanol [extracellular]

451. HMR_9378
   nicotinamide [extracellular] -> nicotinamide [boundary]

452. (reversible)
   nicotinamide [boundary] -> nicotinamide [extracellular]

453. HMR_9383
   O2- [extracellular] -> O2- [boundary]

454. (reversible)
   O2- [boundary] -> O2- [extracellular]

455. HMR_9386
   hydroxide [extracellular] -> hydroxide [boundary]

456. (reversible)
   hydroxide [boundary] -> hydroxide [extracellular]

457. HMR_9394
   D-proline [extracellular] -> D-proline [boundary]

458. (reversible)
   D-proline [boundary] -> D-proline [extracellular]

459. HMR_9395
   prostaglandin D2 [extracellular] -> prostaglandin D2 [boundary]

460. (reversible)
   prostaglandin D2 [boundary] -> prostaglandin D2 [extracellular]

461. HMR_9396
   prostaglandin E1 [extracellular] -> prostaglandin E1 [boundary]

462. (reversible)
   prostaglandin E1 [boundary] -> prostaglandin E1 [extracellular]

463. HMR_9397
   prostaglandin E2 [extracellular] -> prostaglandin E2 [boundary]

464. (reversible)
   prostaglandin E2 [boundary] -> prostaglandin E2 [extracellular]

465. HMR_9398
   prostaglandin F2alpha [extracellular] -> prostaglandin F2alpha [boundary]

466. (reversible)
   prostaglandin F2alpha [boundary] -> prostaglandin F2alpha [extracellular]

467. HMR_9399
   pyridoxamine [extracellular] -> pyridoxamine [boundary]

468. (reversible)
   pyridoxamine [boundary] -> pyridoxamine [extracellular]

469. HMR_9404
   retinoate [extracellular] -> retinoate [boundary]

470. (reversible)
   retinoate [boundary] -> retinoate [extracellular]

471. HMR_9411
   sphingosine-1-phosphate [extracellular] -> sphingosine-1-phosphate [boundary]

472. (reversible)
   sphingosine-1-phosphate [boundary] -> sphingosine-1-phosphate [extracellular]

473. HMR_9412
   serotonin [extracellular] -> serotonin [boundary]

474. (reversible)
   serotonin [boundary] -> serotonin [extracellular]

475. HMR_9413
   starch structure 1 [extracellular] -> starch structure 1 [boundary]

476. (reversible)
   starch structure 1 [boundary] -> starch structure 1 [extracellular]

477. HMR_9414
   starch structure 2 [extracellular] -> starch structure 2 [boundary]

478. (reversible)
   starch structure 2 [boundary] -> starch structure 2 [extracellular]

479. HMR_9416
   sucrose [extracellular] -> sucrose [boundary]

480. (reversible)
   sucrose [boundary] -> sucrose [extracellular]

481. HMR_9418
   taurine [extracellular] -> taurine [boundary]

482. (reversible)
   taurine [boundary] -> taurine [extracellular]

483. HMR_9421
   THF [extracellular] -> THF [boundary]

484. (reversible)
   THF [boundary] -> THF [extracellular]

485. HMR_9423
   thymidine [extracellular] -> thymidine [boundary]

486. (reversible)
   thymidine [boundary] -> thymidine [extracellular]

487. HMR_9424
   thyroxine [extracellular] -> thyroxine [boundary]

488. (reversible)
   thyroxine [boundary] -> thyroxine [extracellular]

489. HMR_9426
   trehalose [extracellular] -> trehalose [boundary]

490. (reversible)
   trehalose [boundary] -> trehalose [extracellular]

491. HMR_9427
   triiodothyronine [extracellular] -> triiodothyronine [boundary]

492. (reversible)
   triiodothyronine [boundary] -> triiodothyronine [extracellular]

493. HMR_9430
   testosterone glucuronide [extracellular] -> testosterone glucuronide [boundary]

494. (reversible)
   testosterone glucuronide [boundary] -> testosterone glucuronide [extracellular]

495. HMR_9436
   UMP [extracellular] -> UMP [boundary]

496. (reversible)
   UMP [boundary] -> UMP [extracellular]

497. HMR_9438
   urea [extracellular] -> urea [boundary]

498. (reversible)
   urea [boundary] -> urea [extracellular]

499. HMR_9439
   uridine [extracellular] -> uridine [boundary]

500. (reversible)
   uridine [boundary] -> uridine [extracellular]

501. HMR_9440
   UTP [extracellular] -> UTP [boundary]

502. (reversible)
   UTP [boundary] -> UTP [extracellular]

503. HMR_9445
   16-hydroxyhexadecanoic acid [extracellular] -> 16-hydroxyhexadecanoic acid [boundary]

504. (reversible)
   16-hydroxyhexadecanoic acid [boundary] -> 16-hydroxyhexadecanoic acid [extracellular]

505. HMR_9447
   galactosylglycerol [extracellular] -> galactosylglycerol [boundary]

506. (reversible)
   galactosylglycerol [boundary] -> galactosylglycerol [extracellular]

507. HMR_9450
   XTP [extracellular] -> XTP [boundary]

508. (reversible)
   XTP [boundary] -> XTP [extracellular]

509. HMR_9456
   ADP-glucose [extracellular] -> ADP-glucose [boundary]

510. (reversible)
   ADP-glucose [boundary] -> ADP-glucose [extracellular]

511. HMR_9457
   ADP-mannose [extracellular] -> ADP-mannose [boundary]

512. (reversible)
   ADP-mannose [boundary] -> ADP-mannose [extracellular]

513. HMR_9462
   hyodeoxycholate [extracellular] -> hyodeoxycholate [boundary]

514. (reversible)
   hyodeoxycholate [boundary] -> hyodeoxycholate [extracellular]

515. HMR_9682
   4-nitrophenyl-phosphate [extracellular] -> 4-nitrophenyl-phosphate [boundary]

516. (reversible)
   4-nitrophenyl-phosphate [boundary] -> 4-nitrophenyl-phosphate [extracellular]

517. HMR_9683
   5-L-gamma-glutamyl [extracellular] -> 5-L-gamma-glutamyl [boundary]

518. (reversible)
   5-L-gamma-glutamyl [boundary] -> 5-L-gamma-glutamyl [extracellular]

519. HMR_9685
   D-glucitol [extracellular] -> D-glucitol [boundary]

520. (reversible)
   D-glucitol [boundary] -> D-glucitol [extracellular]

521. HMR_9702
   coproporphyrin III [extracellular] -> coproporphyrin III [boundary]

522. (reversible)
   coproporphyrin III [boundary] -> coproporphyrin III [extracellular]

523. Exchange of Adrenic Acid
   adrenic acid [extracellular] -> adrenic acid [boundary]

524. Exchange of Adrenic Acid  (reversible)
   adrenic acid [boundary] -> adrenic acid [extracellular]

525. Exchange of Arachidate
   eicosanoate [extracellular] -> eicosanoate [boundary]

526. Exchange of Arachidate (reversible)
   eicosanoate [boundary] -> eicosanoate [extracellular]

527. Exchange of Nc20:4
   arachidonate [extracellular] -> arachidonate [boundary]

528. Exchange of Nc20:4  (reversible)
   arachidonate [boundary] -> arachidonate [extracellular]

529. Exchange of Clupanodonic Acid (Docosapentaenoic (N-3))
   DPA [extracellular] -> DPA [boundary]

530. Exchange of Clupanodonic Acid (Docosapentaenoic (N-3))  (reversible)
   DPA [boundary] -> DPA [extracellular]

531. Exchange of Nc22:6
   DHA [extracellular] -> DHA [boundary]

532. Exchange of Nc22:6  (reversible)
   DHA [boundary] -> DHA [extracellular]

533. Exchange of Docosa-4, 7, 10, 13, 16-Pentaenoic Acid (N-6)
   (4Z,7Z,10Z,13Z,16Z)-DPA [extracellular] -> (4Z,7Z,10Z,13Z,16Z)-DPA [boundary]

534. Exchange of Docosa-4, 7, 10, 13, 16-Pentaenoic Acid (N-6)  (reversible)
   (4Z,7Z,10Z,13Z,16Z)-DPA [boundary] -> (4Z,7Z,10Z,13Z,16Z)-DPA [extracellular]

535. Exchange of Dihomo-Gamma-Linolenic Acid (N-6)
   dihomo-gamma-linolenate [extracellular] -> dihomo-gamma-linolenate [boundary]

536. Exchange of Dihomo-Gamma-Linolenic Acid (N-6)  (reversible)
   dihomo-gamma-linolenate [boundary] -> dihomo-gamma-linolenate [extracellular]

537. Exchange of Eicosatetranoic Acid
   omega-3-arachidonic acid [extracellular] -> omega-3-arachidonic acid [boundary]

538. Exchange of Eicosatetranoic Acid  (reversible)
   omega-3-arachidonic acid [boundary] -> omega-3-arachidonic acid [extracellular]

539. Exchange of Elaidic Acid
   elaidate [extracellular] -> elaidate [boundary]

540. Exchange of Elaidic Acid  (reversible)
   elaidate [boundary] -> elaidate [extracellular]

541. Exchange of Glycogen, Structure 2 (Glycogenin-1, 6-{7[1, 4-Glc], 4[1, 4-Glc]})
   glycogenin G4G7 [extracellular] -> glycogenin G4G7 [boundary]

542. Exchange of Glycogen, Structure 2 (Glycogenin-1, 6-{7[1, 4-Glc], 4[1, 4-Glc]})  (reversible)
   glycogenin G4G7 [boundary] -> glycogenin G4G7 [extracellular]

543. Exchange of Glycogen, Structure 4 (Glycogenin-1, 6-{2[1, 4-Glc], [1, 4-Glc]})
   Glycogen, Structure 4 (Glycogenin-1,6-{2[1,4-Glc], [1,4-Glc]}) [extracellular] -> Glycogen, Structure 4 (Glycogenin-1,6-{2[1,4-Glc], [1,4-Glc]}) [boundary]

544. Exchange of Glycogen, Structure 4 (Glycogenin-1, 6-{2[1, 4-Glc], [1, 4-Glc]}) (reversible)
   Glycogen, Structure 4 (Glycogenin-1,6-{2[1,4-Glc], [1,4-Glc]}) [boundary] -> Glycogen, Structure 4 (Glycogenin-1,6-{2[1,4-Glc], [1,4-Glc]}) [extracellular]

545. Exchange of Hexadecanoate (N-C16:0)
   palmitate [extracellular] -> palmitate [boundary]

546. Exchange of Hexadecanoate (N-C16:0)  (reversible)
   palmitate [boundary] -> palmitate [extracellular]

547. Exchange of Hexadecenoate (N-C16:1)
   palmitolate [extracellular] -> palmitolate [boundary]

548. Exchange of Hexadecenoate (N-C16:1) (reversible)
   palmitolate [boundary] -> palmitolate [extracellular]

549. Exchange of Hexacosanoate (N-C26:0)
   cerotic acid [extracellular] -> cerotic acid [boundary]

550. Exchange of Hexacosanoate (N-C26:0)  (reversible)
   cerotic acid [boundary] -> cerotic acid [extracellular]

551. Exchange of Histamine
   histamine [extracellular] -> histamine [boundary]

552. Exchange of Histamine  (reversible)
   histamine [boundary] -> histamine [extracellular]

553. Exchange of Heptadecanoate
   margaric acid [extracellular] -> margaric acid [boundary]

554. Exchange of Heptadecanoate  (reversible)
   margaric acid [boundary] -> margaric acid [extracellular]

555. Exchange of Lignoceric Acid
   lignocerate [extracellular] -> lignocerate [boundary]

556. Exchange of Lignoceric Acid  (reversible)
   lignocerate [boundary] -> lignocerate [extracellular]

557. Exchange of Linoelaidic Acid
   (6Z,9Z)-octadecadienoic acid [extracellular] -> (6Z,9Z)-octadecadienoic acid [boundary]

558. Exchange of Linoelaidic Acid  (reversible)
   (6Z,9Z)-octadecadienoic acid [boundary] -> (6Z,9Z)-octadecadienoic acid [extracellular]

559. Exchange of Gamma-Linolenic Acid
   gamma-linolenate [extracellular] -> gamma-linolenate [boundary]

560. Exchange of Gamma-Linolenic Acid  (reversible)
   gamma-linolenate [boundary] -> gamma-linolenate [extracellular]

561. Exchange of Lysophosphatidylcholine
   2-lysolecithin pool [extracellular] -> 2-lysolecithin pool [boundary]

562. Exchange of Lysophosphatidylcholine (reversible)
   2-lysolecithin pool [boundary] -> 2-lysolecithin pool [extracellular]

563. Exchange of Nervonic Acid
   nervonic acid [extracellular] -> nervonic acid [boundary]

564. Exchange of Nervonic Acid  (reversible)
   nervonic acid [boundary] -> nervonic acid [extracellular]

565. Exchange of Octadecanoate (N-C18:0)
   stearate [extracellular] -> stearate [boundary]

566. Exchange of Octadecanoate (N-C18:0) (reversible)
   stearate [boundary] -> stearate [extracellular]

567. Exchange of Octadecenoate (N-C18:1)
   oleate [extracellular] -> oleate [boundary]

568. Exchange of Octadecenoate (N-C18:1)  (reversible)
   oleate [boundary] -> oleate [extracellular]

569. Exchange of Phosphatidylcholine (Homo Sapiens)
   PC-LD pool [extracellular] -> PC-LD pool [boundary]

570. Exchange of Phosphatidylcholine (Homo Sapiens)  (reversible)
   PC-LD pool [boundary] -> PC-LD pool [extracellular]

571. Exchange of Phosphatidylethanolamine
   PE-LD pool [extracellular] -> PE-LD pool [boundary]

572. Exchange of Phosphatidylethanolamine (reversible)
   PE-LD pool [boundary] -> PE-LD pool [extracellular]

573. Exchange of Phosphatidylserine (Homo Sapiens)
   PS-LD pool [extracellular] -> PS-LD pool [boundary]

574. Exchange of Phosphatidylserine (Homo Sapiens)  (reversible)
   PS-LD pool [boundary] -> PS-LD pool [extracellular]

575. Exchange of Pentadecanoate
   pentadecylic acid [extracellular] -> pentadecylic acid [boundary]

576. Exchange of Pentadecanoate  (reversible)
   pentadecylic acid [boundary] -> pentadecylic acid [extracellular]

577. Exchange of Stearidonic Acid
   stearidonic acid [extracellular] -> stearidonic acid [boundary]

578. Exchange of Stearidonic Acid  (reversible)
   stearidonic acid [boundary] -> stearidonic acid [extracellular]

579. Exchange of Triacylglycerol (Homo Sapiens)
   TAG-VLDL pool [extracellular] -> TAG-VLDL pool [boundary]

580. Exchange of Triacylglycerol (Homo Sapiens)  (reversible)
   TAG-VLDL pool [boundary] -> TAG-VLDL pool [extracellular]

581. Exchange of Tetracosahexaenoic Acid, N-3
   (6Z,9Z,12Z,15Z,18Z,21Z)-THA [extracellular] -> (6Z,9Z,12Z,15Z,18Z,21Z)-THA [boundary]

582. Exchange of Tetracosahexaenoic Acid, N-3  (reversible)
   (6Z,9Z,12Z,15Z,18Z,21Z)-THA [boundary] -> (6Z,9Z,12Z,15Z,18Z,21Z)-THA [extracellular]

583. Exchange of Tetracosapentaenoic Acid, N-3
   (9Z,12Z,15Z,18Z,21Z)-TPA [extracellular] -> (9Z,12Z,15Z,18Z,21Z)-TPA [boundary]

584. Exchange of Tetracosapentaenoic Acid, N-3  (reversible)
   (9Z,12Z,15Z,18Z,21Z)-TPA [boundary] -> (9Z,12Z,15Z,18Z,21Z)-TPA [extracellular]

585. Exchange of Tetracosapentaenoic Acid, N-6
   (6Z,9Z,12Z,15Z,18Z)-TPA [extracellular] -> (6Z,9Z,12Z,15Z,18Z)-TPA [boundary]

586. Exchange of Tetracosapentaenoic Acid, N-6  (reversible)
   (6Z,9Z,12Z,15Z,18Z)-TPA [boundary] -> (6Z,9Z,12Z,15Z,18Z)-TPA [extracellular]

587. Exchange of Tetracosatetraenoic Acid N-6
   (9Z,12Z,15Z,18Z)-TTA [extracellular] -> (9Z,12Z,15Z,18Z)-TTA [boundary]

588. Exchange of Tetracosatetraenoic Acid N-6  (reversible)
   (9Z,12Z,15Z,18Z)-TTA [boundary] -> (9Z,12Z,15Z,18Z)-TTA [extracellular]

589. Exchange of Timnodonic Acid
   EPA [extracellular] -> EPA [boundary]

590. Exchange of Timnodonic Acid  (reversible)
   EPA [boundary] -> EPA [extracellular]

591. Exchange of Tetradecanoate (N-C14:0)
   myristic acid [extracellular] -> myristic acid [boundary]

592. Exchange of Tetradecanoate (N-C14:0) (reversible)
   myristic acid [boundary] -> myristic acid [extracellular]

593. Exchange of Vaccenic Acid
   cis-vaccenic acid [extracellular] -> cis-vaccenic acid [boundary]

594. Exchange of Vaccenic Acid  (reversible)
   cis-vaccenic acid [boundary] -> cis-vaccenic acid [extracellular]

595. Exchange of Cholesterol Ester (from FullR2)
   cholesterol-ester pool [extracellular] -> cholesterol-ester pool [boundary]

596. Exchange of Cholesterol Ester (from FullR2)  (reversible)
   cholesterol-ester pool [boundary] -> cholesterol-ester pool [extracellular]

597. Exchange of 7-Alpha, 24(S)-Dihydroxycholesterol
   cholest-5-ene-3beta,7alpha,24(S)-triol [extracellular] -> cholest-5-ene-3beta,7alpha,24(S)-triol [boundary]

598. Exchange of 7-Alpha, 24(S)-Dihydroxycholesterol  (reversible)
   cholest-5-ene-3beta,7alpha,24(S)-triol [boundary] -> cholest-5-ene-3beta,7alpha,24(S)-triol [extracellular]

599. Exchange of 7-Alpha, 27-Dihydroxycholesterol
   cholest-5-ene-3beta,7alpha,27-triol [extracellular] -> cholest-5-ene-3beta,7alpha,27-triol [boundary]

600. Exchange of 7-Alpha, 27-Dihydroxycholesterol  (reversible)
   cholest-5-ene-3beta,7alpha,27-triol [boundary] -> cholest-5-ene-3beta,7alpha,27-triol [extracellular]

601. Exchange of 7, 8-Dihydroneopterin 3-Triphosphate
   6-[(1S,2R)-1,2-dihydroxy-3-triphosphooxypropyl]-7,8-dihydropterin [extracellular] -> 6-[(1S,2R)-1,2-dihydroxy-3-triphosphooxypropyl]-7,8-dihydropterin [boundary]

602. Exchange of 7, 8-Dihydroneopterin 3-Triphosphate (reversible)
   6-[(1S,2R)-1,2-dihydroxy-3-triphosphooxypropyl]-7,8-dihydropterin [boundary] -> 6-[(1S,2R)-1,2-dihydroxy-3-triphosphooxypropyl]-7,8-dihydropterin [extracellular]

603. Exchange of CTP
   CTP [extracellular] -> CTP [boundary]

604. Exchange of CTP (reversible)
   CTP [boundary] -> CTP [extracellular]

605. Exchange of dGMP
   dGMP [extracellular] -> dGMP [boundary]

606. Exchange of dGMP (reversible)
   dGMP [boundary] -> dGMP [extracellular]

607. Exchange of dGTP
   dGTP [extracellular] -> dGTP [boundary]

608. Exchange of dGTP (reversible)
   dGTP [boundary] -> dGTP [extracellular]

609. Exchange of Glycerone
   glycerone [extracellular] -> glycerone [boundary]

610. Exchange of Glycerone (reversible)
   glycerone [boundary] -> glycerone [extracellular]

611. Exchange of Glycerone Phosphate
   DHAP [extracellular] -> DHAP [boundary]

612. Exchange of Glycerone Phosphate (reversible)
   DHAP [boundary] -> DHAP [extracellular]

613. Exchange of dTMP
   dTMP [extracellular] -> dTMP [boundary]

614. Exchange of dTMP (reversible)
   dTMP [boundary] -> dTMP [extracellular]

615. Exchange of dTTP
   dTTP [extracellular] -> dTTP [boundary]

616. Exchange of dTTP (reversible)
   dTTP [boundary] -> dTTP [extracellular]

617. Exchange of Alpha-D-Glucose 1-Phosphate
   glucose-1-phosphate [extracellular] -> glucose-1-phosphate [boundary]

618. Exchange of Alpha-D-Glucose 1-Phosphate (reversible)
   glucose-1-phosphate [boundary] -> glucose-1-phosphate [extracellular]

619. Exchange of Gamma-Glutamyl-Beta-Cyanoalanine
   gamma-glutamyl-beta-cyanoalanine [extracellular] -> gamma-glutamyl-beta-cyanoalanine [boundary]

620. Exchange of Gamma-Glutamyl-Beta-Cyanoalanine (reversible)
   gamma-glutamyl-beta-cyanoalanine [boundary] -> gamma-glutamyl-beta-cyanoalanine [extracellular]

621. Exchange of Uroporphyrinogeni
   uroporphyrinogen I [extracellular] -> uroporphyrinogen I [boundary]

622. Exchange of Uroporphyrinogeni (reversible)
   uroporphyrinogen I [boundary] -> uroporphyrinogen I [extracellular]

623. Exchange of Coproporphyrinogeni
   coproporphyrinogen I [extracellular] -> coproporphyrinogen I [boundary]

624. Exchange of Coproporphyrinogeni (reversible)
   coproporphyrinogen I [boundary] -> coproporphyrinogen I [extracellular]

625. Exchange of Gamma-Glutamyl-3-Aminopropiononitrile
   gamma-glutamyl-3-aminopropiononitrile [extracellular] -> gamma-glutamyl-3-aminopropiononitrile [boundary]

626. Exchange of Gamma-Glutamyl-3-Aminopropiononitrile (reversible)
   gamma-glutamyl-3-aminopropiononitrile [boundary] -> gamma-glutamyl-3-aminopropiononitrile [extracellular]

627. Exchange of Gm2-Pool
   GM2 [extracellular] -> GM2 [boundary]

628. Exchange of Gm2-Pool (reversible)
   GM2 [boundary] -> GM2 [extracellular]

629. Exchange of Gm1-Pool
   GM1 [extracellular] -> GM1 [boundary]

630. Exchange of Gm1-Pool (reversible)
   GM1 [boundary] -> GM1 [extracellular]

631. Exchange of 5-O-Phosphonato-Alpha-D-Ribofuranosyl Diphosphate
   PRPP [extracellular] -> PRPP [boundary]

632. Exchange of 5-O-Phosphonato-Alpha-D-Ribofuranosyl Diphosphate (reversible)
   PRPP [boundary] -> PRPP [extracellular]

633. Exchange of [ (2R, 3S, 4R, 5R)-5- (2, 4-Dioxo-1, 2, 3, 4-Tetrahydropyrimidin-1-Yl)-3, 4-Dihydroxyoxolan-2-Yl]Methyl {[ (3R, 4S, 5S, 6R)-3, 4, 5-Trihydroxy-6- (Hydroxymethyl)Oxan-2-Yl Phosphonato]Oxy}Phosphonate
   UDP-glucose [extracellular] -> UDP-glucose [boundary]

634. Exchange of [ (2R, 3S, 4R, 5R)-5- (2, 4-Dioxo-1, 2, 3, 4-Tetrahydropyrimidin-1-Yl)-3, 4-Dihydroxyoxolan-2-Yl]Methyl {[ (3R, 4S, 5S, 6R)-3, 4, 5-Trihydroxy-6- (Hydroxymethyl)Oxan-2-Yl Phosphonato]Oxy}Phosphonate (reversible)
   UDP-glucose [boundary] -> UDP-glucose [extracellular]

635. Exchange of Prostaglandin H2
   prostaglandin H2 [extracellular] -> prostaglandin H2 [boundary]

636. Exchange of Prostaglandin H2  (reversible)
   prostaglandin H2 [boundary] -> prostaglandin H2 [extracellular]

637. Exchange of Prostaglandin I2
   prostaglandin I2 [extracellular] -> prostaglandin I2 [boundary]

638. Exchange of Prostaglandin I2  (reversible)
   prostaglandin I2 [boundary] -> prostaglandin I2 [extracellular]

639. Exchange of CDP
   CDP [extracellular] -> CDP [boundary]

640. Exchange of CDP  (reversible)
   CDP [boundary] -> CDP [extracellular]

641. Exchange of ({[ (2R, 3S, 5R)-3-Hydroxy-5- (5-Methyl-2, 4-Dioxo-1, 2, 3, 4-Tetrahydropyrimidin-1-Yl)Oxolan-2-Yl]Methyl Phosphonato}Oxy)Phosphonate
   dTDP [extracellular] -> dTDP [boundary]

642. Exchange of ({[ (2R, 3S, 5R)-3-Hydroxy-5- (5-Methyl-2, 4-Dioxo-1, 2, 3, 4-Tetrahydropyrimidin-1-Yl)Oxolan-2-Yl]Methyl Phosphonato}Oxy)Phosphonate  (reversible)
   dTDP [boundary] -> dTDP [extracellular]

643. Exchange of L-3-Cyanoalanine
   L-3-cyanoalanine [extracellular] -> L-3-cyanoalanine [boundary]

644. Exchange of L-3-Cyanoalanine  (reversible)
   L-3-cyanoalanine [boundary] -> L-3-cyanoalanine [extracellular]

645. Exchange of Antitrypsin
   antitrypsin [extracellular] -> antitrypsin [boundary]

646. Exchange of Antitrypsin  (reversible)
   antitrypsin [boundary] -> antitrypsin [extracellular]

647. Exchange of Apoa1
   apoA1 [extracellular] -> apoA1 [boundary]

648. Exchange of Apoa1  (reversible)
   apoA1 [boundary] -> apoA1 [extracellular]

649. Exchange of Chitobiose
   chitobiose [extracellular] -> chitobiose [boundary]

650. Exchange of Chitobiose  (reversible)
   chitobiose [boundary] -> chitobiose [extracellular]

651. Exchange of Chenodeoxycholate
   Chenodeoxycholate [extracellular] -> Chenodeoxycholate [boundary]

652. Exchange of Chenodeoxycholate  (reversible)
   Chenodeoxycholate [boundary] -> Chenodeoxycholate [extracellular]

653. Exchange of Tauroursodeoxycholate
   tauroursodeoxycholate [extracellular] -> tauroursodeoxycholate [boundary]

654. Exchange of Tauroursodeoxycholate  (reversible)
   tauroursodeoxycholate [boundary] -> tauroursodeoxycholate [extracellular]

655. Exchange of Glycoursodeoxycholate
   glycoursodeoxycholate [extracellular] -> glycoursodeoxycholate [boundary]

656. Exchange of Glycoursodeoxycholate  (reversible)
   glycoursodeoxycholate [boundary] -> glycoursodeoxycholate [extracellular]

657. Chenodeoxycholic acid 3-sulfate exchange
   sulfochenodeoxycholate [extracellular] -> sulfochenodeoxycholate [boundary]

658. Chenodeoxycholic acid 3-sulfate exchange (reversible)
   sulfochenodeoxycholate [boundary] -> sulfochenodeoxycholate [extracellular]

659. Exchange of Glutathionyl-Leuc4
   glutathionyl-leukotriene C4 [extracellular] -> glutathionyl-leukotriene C4 [boundary]

660. Exchange of Glutathionyl-Leuc4  (reversible)
   glutathionyl-leukotriene C4 [boundary] -> glutathionyl-leukotriene C4 [extracellular]

661. Exchange of S-Glutathionyl-2-4-Dinitrobenzene
   S-glutathionyl-2-4-dinitrobenzene [extracellular] -> S-glutathionyl-2-4-dinitrobenzene [boundary]

662. Exchange of S-Glutathionyl-2-4-Dinitrobenzene  (reversible)
   S-glutathionyl-2-4-dinitrobenzene [boundary] -> S-glutathionyl-2-4-dinitrobenzene [extracellular]

663. Exchange of S-Glutathionyl-Ethacrynic-Acid
   S-glutathionyl-ethacrynic acid [extracellular] -> S-glutathionyl-ethacrynic acid [boundary]

664. Exchange of S-Glutathionyl-Ethacrynic-Acid  (reversible)
   S-glutathionyl-ethacrynic acid [boundary] -> S-glutathionyl-ethacrynic acid [extracellular]

665. Exchange of Lithocholate
   lithocholate [extracellular] -> lithocholate [boundary]

666. Exchange of Lithocholate  (reversible)
   lithocholate [boundary] -> lithocholate [extracellular]

667. Ursodeoxycholic acid exchange
   ursodeoxycholate [extracellular] -> ursodeoxycholate [boundary]

668. Ursodeoxycholic acid exchange (reversible)
   ursodeoxycholate [boundary] -> ursodeoxycholate [extracellular]

669. Exchange of Sulfoglycolithocholate
   sulfoglycolithocholate [extracellular] -> sulfoglycolithocholate [boundary]

670. Exchange of Sulfoglycolithocholate  (reversible)
   sulfoglycolithocholate [boundary] -> sulfoglycolithocholate [extracellular]

671. Exchange of 2-[ (4R)-4-[ (1S, 2S, 5R, 7R, 10R, 11S, 14R, 15R)-2, 15-Dimethyl-5- (Sulfonatooxy)Tetracyclo[8.7.0.0^{2, 7}.0^{11, 15}]Heptadecan-14-Yl]Pentanamido]Ethane-1-Sulfonate
   sulfotaurolithocholate [extracellular] -> sulfotaurolithocholate [boundary]

672. Exchange of 2-[ (4R)-4-[ (1S, 2S, 5R, 7R, 10R, 11S, 14R, 15R)-2, 15-Dimethyl-5- (Sulfonatooxy)Tetracyclo[8.7.0.0^{2, 7}.0^{11, 15}]Heptadecan-14-Yl]Pentanamido]Ethane-1-Sulfonate  (reversible)
   sulfotaurolithocholate [boundary] -> sulfotaurolithocholate [extracellular]

673. Exchange of Prostaglandin A1
   prostaglandin A1 [extracellular] -> prostaglandin A1 [boundary]

674. Exchange of Prostaglandin A1  (reversible)
   prostaglandin A1 [boundary] -> prostaglandin A1 [extracellular]

675. Exchange of Prostaglandin-A2
   prostaglandin A2 [extracellular] -> prostaglandin A2 [boundary]

676. Exchange of Prostaglandin-A2  (reversible)
   prostaglandin A2 [boundary] -> prostaglandin A2 [extracellular]

677. Exchange of Prostaglandin-B1
   prostaglandin B1 [extracellular] -> prostaglandin B1 [boundary]

678. Exchange of Prostaglandin-B1  (reversible)
   prostaglandin B1 [boundary] -> prostaglandin B1 [extracellular]

679. Exchange of Prostaglandin-B2
   prostaglandin B2 [extracellular] -> prostaglandin B2 [boundary]

680. Exchange of Prostaglandin-B2  (reversible)
   prostaglandin B2 [boundary] -> prostaglandin B2 [extracellular]

681. Exchange of Prostaglandin C1
   prostaglandin C1 [extracellular] -> prostaglandin C1 [boundary]

682. Exchange of Prostaglandin C1  (reversible)
   prostaglandin C1 [boundary] -> prostaglandin C1 [extracellular]

683. Exchange of Prostaglandin-C2
   prostaglandin C2 [extracellular] -> prostaglandin C2 [boundary]

684. Exchange of Prostaglandin-C2  (reversible)
   prostaglandin C2 [boundary] -> prostaglandin C2 [extracellular]

685. Exchange of Prostaglandin-D1
   prostaglandin D1 [extracellular] -> prostaglandin D1 [boundary]

686. Exchange of Prostaglandin-D1  (reversible)
   prostaglandin D1 [boundary] -> prostaglandin D1 [extracellular]

687. Exchange of Prostaglandin-D3
   prostaglandin D3 [extracellular] -> prostaglandin D3 [boundary]

688. Exchange of Prostaglandin-D3  (reversible)
   prostaglandin D3 [boundary] -> prostaglandin D3 [extracellular]

689. Exchange of Prostaglandin-E3
   prostaglandin E3 [extracellular] -> prostaglandin E3 [boundary]

690. Exchange of Prostaglandin-E3  (reversible)
   prostaglandin E3 [boundary] -> prostaglandin E3 [extracellular]

691. Exchange of Prostaglandin-F1Alpha
   prostaglandin F1alpha [extracellular] -> prostaglandin F1alpha [boundary]

692. Exchange of Prostaglandin-F1Alpha  (reversible)
   prostaglandin F1alpha [boundary] -> prostaglandin F1alpha [extracellular]

693. Exchange of Prostaglandin-F2Beta
   prostaglandin F2beta [extracellular] -> prostaglandin F2beta [boundary]

694. Exchange of Prostaglandin-F2Beta  (reversible)
   prostaglandin F2beta [boundary] -> prostaglandin F2beta [extracellular]

695. Exchange of Prostaglandin-G2
   prostaglandin G2 [extracellular] -> prostaglandin G2 [boundary]

696. Exchange of Prostaglandin-G2  (reversible)
   prostaglandin G2 [boundary] -> prostaglandin G2 [extracellular]

697. Exchange of Malonyl Coenzyme A
   malonyl-CoA [extracellular] -> malonyl-CoA [boundary]

698. Exchange of Malonyl Coenzyme A  (reversible)
   malonyl-CoA [boundary] -> malonyl-CoA [extracellular]

699. Exchange of Arachidyl Coenzyme A
   eicosanoyl-CoA [extracellular] -> eicosanoyl-CoA [boundary]

700. Exchange of Arachidyl Coenzyme A  (reversible)
   eicosanoyl-CoA [boundary] -> eicosanoyl-CoA [extracellular]

701. Exchange of 3-Oxodocosanoyl Coenzyme A
   3-oxodocosanoyl-CoA [extracellular] -> 3-oxodocosanoyl-CoA [boundary]

702. Exchange of 3-Oxodocosanoyl Coenzyme A  (reversible)
   3-oxodocosanoyl-CoA [boundary] -> 3-oxodocosanoyl-CoA [extracellular]

703. Exchange of 2',3'-Cyclic UMP
   2,3-cyclic-UMP [extracellular] -> 2,3-cyclic-UMP [boundary]

704. Exchange of 2',3'-Cyclic UMP  (reversible)
   2,3-cyclic-UMP [boundary] -> 2,3-cyclic-UMP [extracellular]

705. Exchange of 3'-UMP
   3-UMP [extracellular] -> 3-UMP [boundary]

706. Exchange of 3'-UMP  (reversible)
   3-UMP [boundary] -> 3-UMP [extracellular]

707. Exchange of N-Acetyl-Seryl-Aspartyl-Lysyl-Proline
   N-acetyl-seryl-aspartyl-lysyl-proline [extracellular] -> N-acetyl-seryl-aspartyl-lysyl-proline [boundary]

708. Exchange of N-Acetyl-Seryl-Aspartyl-Lysyl-Proline  (reversible)
   N-acetyl-seryl-aspartyl-lysyl-proline [boundary] -> N-acetyl-seryl-aspartyl-lysyl-proline [extracellular]

709. Exchange of N-Acetyl-Seryl-Aspartate
   N-acetyl-seryl-aspartate [extracellular] -> N-acetyl-seryl-aspartate [boundary]

710. Exchange of N-Acetyl-Seryl-Aspartate  (reversible)
   N-acetyl-seryl-aspartate [boundary] -> N-acetyl-seryl-aspartate [extracellular]

711. Exchange of Lysyl-Proline
   lysyl-proline [extracellular] -> lysyl-proline [boundary]

712. Exchange of Lysyl-Proline  (reversible)
   lysyl-proline [boundary] -> lysyl-proline [extracellular]

713. Exchange of N-Acylsphingosine
   ceramide pool [extracellular] -> ceramide pool [boundary]

714. Exchange of N-Acylsphingosine  (reversible)
   ceramide pool [boundary] -> ceramide pool [extracellular]

715. Exchange of Alloxan
   alloxan [extracellular] -> alloxan [boundary]

716. Exchange of Alloxan  (reversible)
   alloxan [boundary] -> alloxan [extracellular]

717. Exchange of (5Z, 9E, 14Z)- (8Xi, 11R, 12S)-11, 12-Epoxy-8-Hydroxyicosa-5, 9, 14-Trienoate
   hepoxilin A3 [extracellular] -> hepoxilin A3 [boundary]

718. Exchange of (5Z, 9E, 14Z)- (8Xi, 11R, 12S)-11, 12-Epoxy-8-Hydroxyicosa-5, 9, 14-Trienoate  (reversible)
   hepoxilin A3 [boundary] -> hepoxilin A3 [extracellular]

719. Exchange of Hexadecanedioic Acid Mono-L-Carnitine Ester
   Hexadecanedioic Acid Mono-L-Carnitine Ester [extracellular] -> Hexadecanedioic Acid Mono-L-Carnitine Ester [boundary]

720. Exchange of Hexadecanedioic Acid Mono-L-Carnitine Ester (reversible)
   Hexadecanedioic Acid Mono-L-Carnitine Ester [boundary] -> Hexadecanedioic Acid Mono-L-Carnitine Ester [extracellular]

721. Exchange of Docosenoic Acid (C22:1)
   cis-erucic acid [extracellular] -> cis-erucic acid [boundary]

722. Exchange of Docosenoic Acid (C22:1) (reversible)
   cis-erucic acid [boundary] -> cis-erucic acid [extracellular]

723. Exchange of Behenic Acid
   behenic acid [extracellular] -> behenic acid [boundary]

724. Exchange of Behenic Acid (reversible)
   behenic acid [boundary] -> behenic acid [extracellular]

725. Exchange of Hydroxy Proline
   trans-4-hydroxy-L-proline [extracellular] -> trans-4-hydroxy-L-proline [boundary]

726. Exchange of Hydroxy Proline (reversible)
   trans-4-hydroxy-L-proline [boundary] -> trans-4-hydroxy-L-proline [extracellular]